A KEGG organism pathway
Organism: Dietzia sp. DQ12-45-1b (Prokaryotes > Bacteria > Actinomycetota > Dietzia)
The steps and any description are KEGG's general ones. This genome's genes are matched to them by orthology.
Only part of this genome's gene assignments is listed here.

[Reactions]
(2E)-3-[(3aS,4S,5R,7aS)-5-Hydroxy-7a-methyl-1-oxooctahydro-1H-inden-4-yl]prop-2-enoyl-CoA => 3-[(3aS,4S,5R,7aS)-5-Hydroxy-7a-methyl-1-oxooctahydro-1H-inden-4-yl]-3-hydroxypropanoyl-CoA. (2E)-3-[(3aS,4S,5R,7aS)-5-Hydroxy-7a-methyl-1-oxooctahydro-1H-inden-4-yl]prop-2-enoyl-CoA + H2O <=> 3-[(3aS,4S,5R,7aS)-5-Hydroxy-7a-methyl-1-oxooctahydro-1H-inden-4-yl]-3-hydroxypropanoyl-CoA (R13477, EC 4.2.1.-). Catalysed by enoyl-CoA hydratase: GJR88_03272.
3-[(3aS,4S,5R,7aS)-5-Hydroxy-7a-methyl-1-oxooctahydro-1H-inden-4-yl]-3-oxopropanoyl-CoA => Acetyl-CoA + (3aS,4S,5R,7aS)-5-Hydroxy-7a-methyl-1-oxooctahydro-1H-indene-4-carboxyl-CoA. 3-[(3aS,4S,5R,7aS)-5-Hydroxy-7a-methyl-1-oxooctahydro-1H-inden-4-yl]-3-oxopropanoyl-CoA + CoA <=> (3aS,4S,5R,7aS)-5-Hydroxy-7a-methyl-1-oxooctahydro-1H-indene-4-carboxyl-CoA + Acetyl-CoA (R13479, EC 2.3.1.16). Catalysed by acetyl-CoA acyltransferase: GJR88_01062.
9-Carboxy-6-methyl-3,7-dioxononanoyl-CoA => Acetyl-CoA + 7-Carboxy-4-methyl-5-oxoheptanoyl-CoA. 9-Carboxy-6-methyl-3,7-dioxononanoyl-CoA + CoA <=> 7-Carboxy-4-methyl-5-oxoheptanoyl-CoA + Acetyl-CoA (R13483, EC 2.3.1.16). Catalysed by acetyl-CoA acyltransferase: GJR88_01062.
3,24-Dioxocholest-4-en-26-oyl-CoA => Propanoyl-CoA + 3-Oxochol-4-en-24-oyl-CoA. 3,24-Dioxocholest-4-en-26-oyl-CoA + CoA <=> 3-Oxochol-4-en-24-oyl-CoA + Propanoyl-CoA (R13467, EC 2.3.1.16). Catalysed by acetyl-CoA acyltransferase: GJR88_01062.
3,22-Dioxochol-4-en-24-oyl-CoA => Acetyl-CoA + 3-Oxopregnene-20-carboxyl-CoA. 3,22-Dioxochol-4-en-24-oyl-CoA + CoA <=> 3-Oxopregnene-20-carboxyl-CoA + Acetyl-CoA (R13471, EC 2.3.1.16). Catalysed by acetyl-CoA acyltransferase: GJR88_01062.

This pathway is Steroid degradation - Dietzia sp. DQ12-45-1b.
KEGG pathway did00984
Class: Metabolism > Xenobiotics biodegradation and metabolism
